One subsystem of AGORA2 Escherichia coli 96 0497, a genome-scale metabolic model of Escherichia coli 96 0497, version 2.01: 204 reactions and 74 genes (part 1 of 2).

1. CDPcholine:1-alkenyl-2-acylglycerol cholinephosphotransferase
   1-Alkenyl-2-acylglycerol + CDPcholine <=> Choline plasmalogen + CMP + proton  (cytosol)
   Genes: WP_001297350.1

2. Acetyl-CoA:1-alkyl-sn-glycero-3-phosphate 2-O-acetyltransferase
   1-alkyl-sn-glycerol 3-phosphate(1-) + Acetyl-CoA + proton <=> 2-Acetyl-1-alkyl-sn-glycero-3-phosphate + Coenzyme A  (cytosol)
   Genes: WP_000989414.1 or EC960497_RS14225

3. 14-methyl-hexa-decanoyl-ACP[acyl-carrier-protein] transferase, EC 2.3.1.180
   14-methyl-hexa-decanoyl-ACP + Coenzyme A <=> acyl carrier protein + fa12coa,Anteiso-C17:0 CoA Anteisoheptadecanoyl-CoA  (cytosol)
   Genes: EC960497_RS17535

4. 2-methylbutanoyl-CoA[acyl-carrier-protein] transferase, EC 2.3.1.180
   2-methylbutanoyl-CoA(4-) + acyl carrier protein <=> 2-methylbutanoyl-ACP,2-methylbutyryl-ACP + Coenzyme A  (cytosol)
   Genes: EC960497_RS17535

5. 12-methyl-tetra-decanoyl-ACP[acyl-carrier-protein] transferase, EC 2.3.1.180
   12-methyl-tetra-decanoyl-ACP + Coenzyme A <=> acyl carrier protein + fa4coa,Anteiso-C15:0 CoA Anteisopentadecanoyl-CoA  (cytosol)
   Genes: EC960497_RS17535

6. 2-methylpropionyl-CoA[acyl-carrier-protein] transferase, EC 2.3.1.180
   acyl carrier protein + isobutyryl-CoA(4-) <=> 2-methylpropionyl-ACP,isobutyryl-ACP + Coenzyme A  (cytosol)
   Genes: EC960497_RS17535

7. 14-methyl-pentadecanoyl-ACP[acyl-carrier-protein] transferase, EC 2.3.1.180
   14-methyl-pentadecanoyl-ACP + Coenzyme A <=> acyl carrier protein + fa6coa,Iso-C16:0 CoA Isohexadecanoyl-CoA  (cytosol)
   Genes: EC960497_RS17535

8. 15-methyl-hexa-decanoyl-ACP[acyl-carrier-protein] transferase, EC 2.3.1.180
   15-methyl-hexa-decanoyl-ACP + Coenzyme A <=> acyl carrier protein + fa11coa, Iso-C17:0 CoA Isoheptadecanoyl-CoA  (cytosol)
   Genes: EC960497_RS17535

9. 13-methyl-tetra-decanoyl-ACP[acyl-carrier-protein] transferase, EC 2.3.1.180
   13-methyl-tetra-decanoyl-ACP + Coenzyme A <=> acyl carrier protein + fa3coa,Iso-C15:0 CoA Isopentadecanoyl-CoA  (cytosol)
   Genes: EC960497_RS17535

10. 12-methyl-tridecanoyl-ACP[acyl-carrier-protein] transferase, EC 2.3.1.180
   12-methyl-tridecanoyl-ACP + Coenzyme A <=> acyl carrier protein + fa1coa,Iso-C14:0 CoA Isotetradecanoyl-CoA  (cytosol)
   Genes: EC960497_RS17535

11. 3-methylbutanoyl-CoA[acyl-carrier-protein] transferase, EC 2.3.1.180
   acyl carrier protein + Isovaleryl-CoA <=> 3-methylbutanoyl-ACP,isovaleryl-ACP + Coenzyme A  (cytosol)
   Genes: EC960497_RS17535

12. hexadecanoyl-ACP[acyl-carrier-protein] transferase, EC 2.3.1.180
   Coenzyme A + Palmitoyl-ACP (n-C16:0ACP) <=> acyl carrier protein + Palmitoyl-CoA (n-C16:0CoA)  (cytosol)
   Genes: EC960497_RS17535

13. stearyl-ACP[acyl-carrier-protein] transferase, EC 2.3.1.180
   Coenzyme A + Octadecanoyl-ACP (n-C18:0ACP) <=> acyl carrier protein + Stearoyl-CoA (n-C18:0CoA)  (cytosol)
   Genes: EC960497_RS17535

14. tetradecanoyl-ACP[acyl-carrier-protein] transferase, EC 2.3.1.180
   Coenzyme A + Myristoyl-ACP (n-C14:0ACP) <=> acyl carrier protein + Tetradecanoyl-CoA (n-C14:0CoA)  (cytosol)
   Genes: EC960497_RS17535

15. myristoyl-1-acylglycerol-3-phosphate O-acyltransferase, EC 2.3.1.51
   1-tetradecanoyl-sn-glycerol 3-phosphate + Tetradecanoyl-CoA (n-C14:0CoA) => Coenzyme A + 1,2-ditetradecanoyl-sn-glycerol 3-phosphate  (cytosol)
   Genes: WP_000965712.1 or EC960497_RS07585

16. CDP-diacylglycerol synthetase (n-C14:0), EC 2.7.7.41
   CTP + proton + 1,2-ditetradecanoyl-sn-glycerol 3-phosphate => CDP-1,2-ditetradecanoylglycerol + Diphosphate  (cytosol)
   Genes: EC960497_RS15725 or EC960497_RS22745 or WP_000922437.1

17. CDP-Diacylglycerol pyrophostatase (n-C14:0), EC 3.6.1.26
   CDP-1,2-ditetradecanoylglycerol + Water => CMP + 2 proton + 1,2-ditetradecanoyl-sn-glycerol 3-phosphate  (cytosol)
   Genes: WP_000708998.1 or EC960497_RS03015

18. Phosphatidylglycerol synthase (n-C14:0), EC 2.7.8.5
   CDP-1,2-ditetradecanoylglycerol + Glycerol 3-phosphate => CMP + proton + Phosphatidylglycerophosphate (ditetradecanoyl, n-C14:0)  (cytosol)
   Genes: EC960497_RS15730 or WP_001160188.1 or EC960497_RS13140

19. phosphatidylglycerol phosphate phosphatase (n-C14:0), EC 3.1.3.27
   Water + Phosphatidylglycerophosphate (ditetradecanoyl, n-C14:0) => Phosphatidylglycerol (ditetradecanoyl, n-C14:0) + hydrogenphosphate  (cytosol)
   Genes: (WP_000154044.1 or EC960497_RS21640) or (EC960497_RS16220 or WP_001256538.1)

20. myristoyl-cardiolipin synthase, EC 2.7.8.-
   2 Phosphatidylglycerol (ditetradecanoyl, n-C14:0) <=> cardiolipin (tetratetradecanoyl, n-C14:0) + Glycerol  (cytosol)
   Genes: EC960497_RS16635 or EC960497_RS19690

21. palmitoyl-cardiolipin synthase, EC 2.7.8.-
   2 Phosphatidylglycerol (dihexadecanoyl, n-C16:0) <=> cardiolipin (tetrahexadecanoyl, n-C16:0) + Glycerol  (cytosol)
   Genes: EC960497_RS19690 or EC960497_RS16635

22. stearoyl-cardiolipin synthase, EC 2.7.8.-
   2 Phosphatidylglycerol (dioctadecanoyl, n-C18:0) <=> cardiolipin (tetraoctadecanoyl, n-C18:0) + Glycerol  (cytosol)
   Genes: EC960497_RS16635 or EC960497_RS19690

23. anteisopentadecanoyl-cardiolipin synthase, EC 2.7.8.-
   2 Phosphatidylglycerol (12-methyl-tetradecanoyl, anteiso-C15) <=> cardiolipin (12-methyl-tetradecanoyl, anteiso-C15) + Glycerol  (cytosol)
   Genes: EC960497_RS16635 or EC960497_RS19690

24. anteisoheptadecanoyl-cardiolipin synthase, EC 2.7.8.-
   2 Phosphatidylglycerol (14-methyl-hexadecanoyl, anteiso-C17) <=> cardiolipin (14-methyl-hexadecanoyl, anteiso-C17) + Glycerol  (cytosol)
   Genes: EC960497_RS19690 or EC960497_RS16635

25. isotetradecanoyl-cardiolipin synthase, EC 2.7.8.-
   2 Phosphatidylglycerol (12-methyltridecanoyl, iso-C14) <=> cardiolipin (12-methyl-tridecanoyl, iso-C14) + Glycerol  (cytosol)
   Genes: EC960497_RS16635 or EC960497_RS19690

26. isopentadecanoyl-cardiolipin synthase, EC 2.7.8.-
   2 Phosphatidylglycerol (13-methyltetradecanoyl, iso-C15) <=> cardiolipin (13-methyl-tetradecanoyl, iso-C15) + Glycerol  (cytosol)
   Genes: EC960497_RS19690 or EC960497_RS16635

27. isohexadecanoyl-cardiolipin synthase, EC 2.7.8.-
   2 Phosphatidylglycerol (14-methylpentadecanoyl, iso-C16) <=> cardiolipin (14-methyl-pentadecanoyl, iso-C16) + Glycerol  (cytosol)
   Genes: EC960497_RS16635 or EC960497_RS19690

28. isoheptadecanoyl-cardiolipin synthase, EC 2.7.8.-
   2 Phosphatidylglycerol (15-methyl-hexadecanoyl, iso-C17) <=> cardiolipin (15-methyl-hexadecanoyl, iso-C17) + Glycerol  (cytosol)
   Genes: EC960497_RS16635 or EC960497_RS19690

29. Glycerol dehydrogenase, EC 1.1.1.6
   Glycerol + Nicotinamide adenine dinucleotide => glycerone + proton + Nicotinamide adenine dinucleotide - reduced  (cytosol)
   Genes: (EC960497_RS02875 or EC960497_RS20590 or WP_000374004.1) or (WP_000374004.1 or EC960497_RS20590 or EC960497_RS02875)

30. Glycerol Kinase, EC 2.7.1.30
   ATP + Glycerol => ADP + Glycerol 3-phosphate + proton  (cytosol)
   Genes: EC960497_RS02975 or WP_000136788.1

31. glycerol-3-phosphate acyltransferase (C12:0), EC 2.3.1.15
   Dodecanoyl-ACP (n-C12:0ACP) + Glycerol 3-phosphate => 1-acyl-sn-glycerol 3-phosphate(2-) + acyl carrier protein  (cytosol)
   Genes: (EC960497_RS02375 or WP_001272796.1) or (EC960497_RS17545 and EC960497_RS07410)

32. 1-tetradecanoyl-sn-glycerol 3-phosphate O-acyltransferase (n-C12:0), EC 2.3.1.51
   1-acyl-sn-glycerol 3-phosphate(2-) + Dodecanoyl-ACP (n-C12:0ACP) => acyl carrier protein + 1,2-didodecanoyl-sn-glycerol 3-phosphate  (cytosol)
   Genes: WP_000965712.1 or EC960497_RS07585

33. CDP-diacylglycerol synthetase (n-C12:0), EC 2.7.7.41
   CTP + proton + 1,2-didodecanoyl-sn-glycerol 3-phosphate => CDP-1,2-didodecanoylglycerol + Diphosphate  (cytosol)
   Genes: EC960497_RS22745 or EC960497_RS15725 or WP_000922437.1

34. CDP-Diacylglycerol pyrophostatase (n-C12:0), EC 3.6.1.26
   CDP-1,2-didodecanoylglycerol + Water => CMP + 2 proton + 1,2-didodecanoyl-sn-glycerol 3-phosphate  (cytosol)
   Genes: EC960497_RS03015 or WP_000708998.1

35. Phosphatidylglycerol synthase (n-C12:0), EC 2.7.8.5
   CDP-1,2-didodecanoylglycerol + Glycerol 3-phosphate => CMP + proton + Phosphatidylglycerophosphate (didodecanoyl, n-C12:0)  (cytosol)
   Genes: EC960497_RS15730 or WP_001160188.1 or EC960497_RS13140

36. phosphatidylglycerol phosphate phosphatase (n-C14:0), EC 3.1.3.27
   Water + Phosphatidylglycerophosphate (didodecanoyl, n-C12:0) => Phosphatidylglycerol (didodecanoyl, n-C12:0) + hydrogenphosphate  (cytosol)
   Genes: (EC960497_RS21640 or WP_000154044.1) or (WP_001256538.1 or EC960497_RS16220)

37. Phosphatidylserine syntase (n-C12:0), EC 2.7.8.8
   CDP-1,2-didodecanoylglycerol + L-serine => CMP + proton + phosphatidylserine (didodecanoyl, n-C12:0)  (cytosol)
   Genes: EC960497_RS10060

38. Phosphatidylserine decarboxylase (n-C12:0), EC 4.1.1.65
   proton + phosphatidylserine (didodecanoyl, n-C12:0) => Carbon dioxide + phosphatidylethanolamine (didodecanoyl, n-C12:0)  (cytosol)
   Genes: EC960497_RS01790

39. Lysophospholipase L1 (2-acylglycerophosphotidate, n-C12:0), EC 3.1.1.5
   1-acyl-sn-glycerol 3-phosphate(2-) + Water => laurate + Glycerol 3-phosphate + proton  (cytosol)
   Genes: EC960497_RS03670 or WP_000487654.1

40. glycerol-3-phosphate acyltransferase (C14:0), EC 2.3.1.15
   Glycerol 3-phosphate + Myristoyl-ACP (n-C14:0ACP) => 1-tetradecanoyl-sn-glycerol 3-phosphate + acyl carrier protein  (cytosol)
   Genes: (WP_001272796.1 or EC960497_RS02375) or (EC960497_RS17545 and EC960497_RS07410)

41. 1-tetradecanoyl-sn-glycerol 3-phosphate O-acyltransferase (n-C14:0), EC 2.3.1.51
   1-tetradecanoyl-sn-glycerol 3-phosphate + Myristoyl-ACP (n-C14:0ACP) => acyl carrier protein + 1,2-ditetradecanoyl-sn-glycerol 3-phosphate  (cytosol)
   Genes: EC960497_RS07585 or WP_000965712.1

42. Lysophospholipase L1 (2-acylglycerophosphotidate, n-C14:0), EC 3.1.1.5
   1-tetradecanoyl-sn-glycerol 3-phosphate + Water => Glycerol 3-phosphate + proton + tetradecanoate (n-C14:0)  (cytosol)
   Genes: WP_000487654.1 or EC960497_RS03670

43. glycerol-3-phosphate acyltransferase (C14:1), EC 2.3.1.15
   Glycerol 3-phosphate + cis-tetradec-7-enoyl-[acyl-carrier protein] (n-C14:1) => 1-tetradec-7-enoyl-sn-glycerol 3-phosphate + acyl carrier protein  (cytosol)
   Genes: (WP_001272796.1 or EC960497_RS02375) or (EC960497_RS07410 and EC960497_RS17545)

44. 1-tetradec-7-enoyl-sn-glycerol 3-phosphate O-acyltransferase (n-C14:1), EC 2.3.1.51
   1-tetradec-7-enoyl-sn-glycerol 3-phosphate + cis-tetradec-7-enoyl-[acyl-carrier protein] (n-C14:1) => acyl carrier protein + 1,2-ditetradec-7-enoyl-sn-glycerol 3-phosphate  (cytosol)
   Genes: EC960497_RS07585 or WP_000965712.1

45. CDP-diacylglycerol synthetase (n-C14:1), EC 2.7.7.41
   CTP + proton + 1,2-ditetradec-7-enoyl-sn-glycerol 3-phosphate => CDP-1,2-ditetradec-7-enoylglycerol + Diphosphate  (cytosol)
   Genes: EC960497_RS15725 or EC960497_RS22745 or WP_000922437.1

46. CDP-Diacylglycerol pyrophostatase (n-C14:1), EC 3.6.1.26
   CDP-1,2-ditetradec-7-enoylglycerol + Water => CMP + 2 proton + 1,2-ditetradec-7-enoyl-sn-glycerol 3-phosphate  (cytosol)
   Genes: EC960497_RS03015 or WP_000708998.1

47. Phosphatidylglycerol synthase (n-C14:1), EC 2.7.8.5
   CDP-1,2-ditetradec-7-enoylglycerol + Glycerol 3-phosphate => CMP + proton + Phosphatidylglycerophosphate (ditetradec-7-enoyl, n-C14:1)  (cytosol)
   Genes: EC960497_RS13140 or WP_001160188.1 or EC960497_RS15730

48. phosphatidylglycerol phosphate phosphatase (n-C14:1), EC 3.1.3.27
   Water + Phosphatidylglycerophosphate (ditetradec-7-enoyl, n-C14:1) => Phosphatidylglycerol (ditetradec-7-enoyl, n-C14:1) + hydrogenphosphate  (cytosol)
   Genes: (WP_000154044.1 or EC960497_RS21640) or (WP_001256538.1 or EC960497_RS16220)

49. Phosphatidylserine syntase (n-C14:1), EC 2.7.8.8
   CDP-1,2-ditetradec-7-enoylglycerol + L-serine => CMP + proton + phosphatidylserine (ditetradec-7-enoyl, n-C14:1)  (cytosol)
   Genes: EC960497_RS10060

50. Phosphatidylserine decarboxylase (n-C14:1), EC 4.1.1.65
   proton + phosphatidylserine (ditetradec-7-enoyl, n-C14:1) => Carbon dioxide + phosphatidylethanolamine (ditetradec-7-enoyl, n-C14:1)  (cytosol)
   Genes: EC960497_RS01790

51. Lysophospholipase L1 (2-acylglycerophosphotidate, n-C14:1), EC 3.1.1.5
   1-tetradec-7-enoyl-sn-glycerol 3-phosphate + Water => Glycerol 3-phosphate + proton + tetradecenoate (n-C14:1)  (cytosol)
   Genes: EC960497_RS03670 or WP_000487654.1

52. glycerol-3-phosphate acyltransferase (C16:0), EC 2.3.1.15
   Glycerol 3-phosphate + Palmitoyl-ACP (n-C16:0ACP) => 1-hexadecanoyl-sn-glycerol 3-phosphate + acyl carrier protein  (cytosol)
   Genes: (WP_001272796.1 or EC960497_RS02375) or (EC960497_RS07410 and EC960497_RS17545)

53. palmitoyl-1-acylglycerol-3-phosphate O-acyltransferase, EC 2.3.1.51
   1-hexadecanoyl-sn-glycerol 3-phosphate + Palmitoyl-CoA (n-C16:0CoA) => Coenzyme A + 1,2-dihexadecanoyl-sn-glycerol 3-phosphate  (cytosol)
   Genes: WP_000965712.1 or EC960497_RS07585

54. CDP-diacylglycerol synthetase (n-C16:0), EC 2.7.7.41
   CTP + proton + 1,2-dihexadecanoyl-sn-glycerol 3-phosphate => CDP-1,2-dihexadecanoylglycerol + Diphosphate  (cytosol)
   Genes: EC960497_RS22745 or EC960497_RS15725 or WP_000922437.1

55. CDP-Diacylglycerol pyrophostatase (n-C16:0), EC 3.6.1.26
   CDP-1,2-dihexadecanoylglycerol + Water => CMP + 2 proton + 1,2-dihexadecanoyl-sn-glycerol 3-phosphate  (cytosol)
   Genes: EC960497_RS03015 or WP_000708998.1

56. Phosphatidylglycerol synthase (n-C16:0), EC 2.7.8.5
   CDP-1,2-dihexadecanoylglycerol + Glycerol 3-phosphate => CMP + proton + Phosphatidylglycerophosphate (dihexadecanoyl, n-C16:0)  (cytosol)
   Genes: EC960497_RS13140 or WP_001160188.1 or EC960497_RS15730

57. phosphatidylglycerol phosphate phosphatase (n-C16:0), EC 3.1.3.27
   Water + Phosphatidylglycerophosphate (dihexadecanoyl, n-C16:0) => Phosphatidylglycerol (dihexadecanoyl, n-C16:0) + hydrogenphosphate  (cytosol)
   Genes: (WP_000154044.1 or EC960497_RS21640) or (WP_001256538.1 or EC960497_RS16220)

58. Phosphatidylserine syntase (n-C16:0), EC 2.7.8.8
   CDP-1,2-dihexadecanoylglycerol + L-serine => CMP + proton + phosphatidylserine (dihexadecanoyl, n-C16:0)  (cytosol)
   Genes: EC960497_RS10060

59. Phosphatidylserine decarboxylase (n-C16:0), EC 4.1.1.65
   proton + phosphatidylserine (dihexadecanoyl, n-C16:0) => Carbon dioxide + phosphatidylethanolamine (dihexadecanoyl, n-C16:0)  (cytosol)
   Genes: EC960497_RS01790

60. 1-hexadecanoyl-sn-glycerol 3-phosphate O-acyltransferase (n-C16:0), EC 2.3.1.51
   1-hexadecanoyl-sn-glycerol 3-phosphate + Palmitoyl-ACP (n-C16:0ACP) => acyl carrier protein + 1,2-dihexadecanoyl-sn-glycerol 3-phosphate  (cytosol)
   Genes: WP_000965712.1 or EC960497_RS07585

61. Lysophospholipase L1 (2-acylglycerophosphotidate, n-C16:0), EC 3.1.1.5
   1-hexadecanoyl-sn-glycerol 3-phosphate + Water => Glycerol 3-phosphate + proton + Hexadecanoate (n-C16:0)  (cytosol)
   Genes: EC960497_RS03670 or WP_000487654.1

62. glycerol-3-phosphate acyltransferase (C16:1), EC 2.3.1.15
   Glycerol 3-phosphate + cis-hexadec-9-enoyl-[acyl-carrier protein] (n-C16:1) => 1-hexadec-9-enoyl-sn-glycerol 3-phosphate + acyl carrier protein  (cytosol)
   Genes: (EC960497_RS02375 or WP_001272796.1) or (EC960497_RS17545 and EC960497_RS07410)

63. 1-hexadec-7-enoyl-sn-glycerol 3-phosphate O-acyltransferase (n-C16:1), EC 2.3.1.51
   1-hexadec-9-enoyl-sn-glycerol 3-phosphate + cis-hexadec-9-enoyl-[acyl-carrier protein] (n-C16:1) => acyl carrier protein + 1,2-dihexadec-9-enoyl-sn-glycerol 3-phosphate  (cytosol)
   Genes: EC960497_RS07585 or WP_000965712.1

64. CDP-diacylglycerol synthetase (n-C16:1), EC 2.7.7.41
   CTP + proton + 1,2-dihexadec-9-enoyl-sn-glycerol 3-phosphate => CDP-1,2-dihexadec-9-enoylglycerol + Diphosphate  (cytosol)
   Genes: EC960497_RS22745 or EC960497_RS15725 or WP_000922437.1

65. CDP-Diacylglycerol pyrophostatase (n-C16:1), EC 3.6.1.26
   CDP-1,2-dihexadec-9-enoylglycerol + Water => CMP + 2 proton + 1,2-dihexadec-9-enoyl-sn-glycerol 3-phosphate  (cytosol)
   Genes: EC960497_RS03015 or WP_000708998.1

66. Phosphatidylglycerol synthase (n-C16:1), EC 2.7.8.5
   CDP-1,2-dihexadec-9-enoylglycerol + Glycerol 3-phosphate => CMP + proton + Phosphatidylglycerophosphate (dihexadec-9-enoyl, n-C16:1)  (cytosol)
   Genes: WP_001160188.1 or EC960497_RS15730 or EC960497_RS13140

67. phosphatidylglycerol phosphate phosphatase (n-C16:1), EC 3.1.3.27
   Water + Phosphatidylglycerophosphate (dihexadec-9-enoyl, n-C16:1) => Phosphatidylglycerol (dihexadec-9-enoyl, n-C16:1) + hydrogenphosphate  (cytosol)
   Genes: (WP_000154044.1 or EC960497_RS21640) or (WP_001256538.1 or EC960497_RS16220)

68. Phosphatidylserine syntase (n-C16:1), EC 2.7.8.8
   CDP-1,2-dihexadec-9-enoylglycerol + L-serine => CMP + proton + phosphatidylserine (dihexadec-9-enoyl, n-C16:1)  (cytosol)
   Genes: EC960497_RS10060

69. Phosphatidylserine decarboxylase (n-C16:1), EC 4.1.1.65
   proton + phosphatidylserine (dihexadec-9-enoyl, n-C16:1) => Carbon dioxide + phosphatidylethanolamine (dihexadec-9enoyl, n-C16:1)  (cytosol)
   Genes: EC960497_RS01790

70. Lysophospholipase L1 (2-acylglycerophosphotidate, n-C16:1), EC 3.1.1.5
   1-hexadec-9-enoyl-sn-glycerol 3-phosphate + Water => Glycerol 3-phosphate + proton + Hexadecenoate (n-C16:1)  (cytosol)
   Genes: WP_000487654.1 or EC960497_RS03670

71. glycerol-3-phosphate acyltransferase (C18:0), EC 2.3.1.15
   Glycerol 3-phosphate + Octadecanoyl-ACP (n-C18:0ACP) => 1-octadecanoyl-sn-glycerol 3-phosphate + acyl carrier protein  (cytosol)
   Genes: (WP_001272796.1 or EC960497_RS02375) or (EC960497_RS17545 and EC960497_RS07410)

72. stearoyl-1-acylglycerol-3-phosphate O-acyltransferase, EC 2.3.1.51
   1-octadecanoyl-sn-glycerol 3-phosphate + Stearoyl-CoA (n-C18:0CoA) => Coenzyme A + 1,2-dioctadecanoyl-sn-glycerol 3-phosphate  (cytosol)
   Genes: WP_000965712.1 or EC960497_RS07585

73. CDP-diacylglycerol synthetase (n-C18:0), EC 2.7.7.41
   CTP + proton + 1,2-dioctadecanoyl-sn-glycerol 3-phosphate => CDP-1,2-dioctadecanoylglycerol + Diphosphate  (cytosol)
   Genes: EC960497_RS15725 or EC960497_RS22745 or WP_000922437.1

74. CDP-Diacylglycerol pyrophostatase (n-C18:0), EC 3.6.1.26
   CDP-1,2-dioctadecanoylglycerol + Water => CMP + 2 proton + 1,2-dioctadecanoyl-sn-glycerol 3-phosphate  (cytosol)
   Genes: EC960497_RS03015 or WP_000708998.1

75. Phosphatidylglycerol synthase (n-C18:0), EC 2.7.8.5
   CDP-1,2-dioctadecanoylglycerol + Glycerol 3-phosphate => CMP + proton + Phosphatidylglycerophosphate (dioctadecanoyl, n-C18:0)  (cytosol)
   Genes: WP_001160188.1 or EC960497_RS15730 or EC960497_RS13140

76. phosphatidylglycerol phosphate phosphatase (n-C18:0), EC 3.1.3.27
   Water + Phosphatidylglycerophosphate (dioctadecanoyl, n-C18:0) => Phosphatidylglycerol (dioctadecanoyl, n-C18:0) + hydrogenphosphate  (cytosol)
   Genes: (WP_000154044.1 or EC960497_RS21640) or (EC960497_RS16220 or WP_001256538.1)

77. Phosphatidylserine syntase (n-C18:0), EC 2.7.8.8
   CDP-1,2-dioctadecanoylglycerol + L-serine => CMP + proton + phosphatidylserine (dioctadecanoyl, n-C18:0)  (cytosol)
   Genes: EC960497_RS10060

78. Phosphatidylserine decarboxylase (n-C18:0), EC 4.1.1.65
   proton + phosphatidylserine (dioctadecanoyl, n-C18:0) => Carbon dioxide + phosphatidylethanolamine (dioctadecanoyl, n-C18:0)  (cytosol)
   Genes: EC960497_RS01790

79. 1-octadecanoyl-sn-glycerol 3-phosphate O-acyltransferase (n-C18:0), EC 2.3.1.51
   1-octadecanoyl-sn-glycerol 3-phosphate + Octadecanoyl-ACP (n-C18:0ACP) => acyl carrier protein + 1,2-dioctadecanoyl-sn-glycerol 3-phosphate  (cytosol)
   Genes: WP_000965712.1 or EC960497_RS07585

80. Lysophospholipase L1 (2-acylglycerophosphotidate, n-C18:0), EC 3.1.1.5
   1-octadecanoyl-sn-glycerol 3-phosphate + Water => Glycerol 3-phosphate + proton + octadecanoate (n-C18:0)  (cytosol)
   Genes: EC960497_RS03670 or WP_000487654.1

81. glycerol-3-phosphate acyltransferase (C18:1), EC 2.3.1.15
   Glycerol 3-phosphate + cis-octadec-11-enoyl-[acyl-carrier protein] (n-C18:1) => 1-octadec-11-enoyl-sn-glycerol 3-phosphate + acyl carrier protein  (cytosol)
   Genes: (WP_001272796.1 or EC960497_RS02375) or (EC960497_RS07410 and EC960497_RS17545)

82. 1-octadec-7-enoyl-sn-glycerol 3-phosphate O-acyltransferase (n-C18:1), EC 2.3.1.51
   1-octadec-11-enoyl-sn-glycerol 3-phosphate + cis-octadec-11-enoyl-[acyl-carrier protein] (n-C18:1) => acyl carrier protein + 1,2-dioctadec-11-enoyl-sn-glycerol 3-phosphate  (cytosol)
   Genes: EC960497_RS07585 or WP_000965712.1

83. CDP-diacylglycerol synthetase (n-C18:1), EC 2.7.7.41
   CTP + proton + 1,2-dioctadec-11-enoyl-sn-glycerol 3-phosphate => CDP-1,2-dioctadec-11-enoylglycerol + Diphosphate  (cytosol)
   Genes: EC960497_RS22745 or EC960497_RS15725 or WP_000922437.1

84. CDP-Diacylglycerol pyrophostatase (n-C18:1), EC 3.6.1.26
   CDP-1,2-dioctadec-11-enoylglycerol + Water => CMP + 2 proton + 1,2-dioctadec-11-enoyl-sn-glycerol 3-phosphate  (cytosol)
   Genes: WP_000708998.1 or EC960497_RS03015

85. Phosphatidylglycerol synthase (n-C18:1), EC 2.7.8.5
   CDP-1,2-dioctadec-11-enoylglycerol + Glycerol 3-phosphate => CMP + proton + Phosphatidylglycerophosphate (dioctadec-11-enoyl, n-C18:1)  (cytosol)
   Genes: EC960497_RS15730 or WP_001160188.1 or EC960497_RS13140

86. phosphatidylglycerol phosphate phosphatase (n-C18:1), EC 3.1.3.27
   Water + Phosphatidylglycerophosphate (dioctadec-11-enoyl, n-C18:1) => Phosphatidylglycerol (dioctadec-11-enoyl, n-C18:1) + hydrogenphosphate  (cytosol)
   Genes: (EC960497_RS21640 or WP_000154044.1) or (EC960497_RS16220 or WP_001256538.1)

87. Phosphatidylserine syntase (n-C18:1), EC 2.7.8.8
   CDP-1,2-dioctadec-11-enoylglycerol + L-serine => CMP + proton + phosphatidylserine (dioctadec-11-enoyl, n-C18:1)  (cytosol)
   Genes: EC960497_RS10060

88. Phosphatidylserine decarboxylase (n-C18:1), EC 4.1.1.65
   proton + phosphatidylserine (dioctadec-11-enoyl, n-C18:1) => Carbon dioxide + phosphatidylethanolamine (dioctadec-11-enoyl, n-C18:1)  (cytosol)
   Genes: EC960497_RS01790

89. Lysophospholipase L1 (2-acylglycerophosphotidate, n-C18:1), EC 3.1.1.5
   1-octadec-11-enoyl-sn-glycerol 3-phosphate + Water => Glycerol 3-phosphate + proton + octadecenoate (n-C18:1)  (cytosol)
   Genes: EC960497_RS03670 or WP_000487654.1

90. anteisopentadecanoyl-glycerol-3-phosphate O-acyltransferase, EC 2.3.1.15
   fa4coa,Anteiso-C15:0 CoA Anteisopentadecanoyl-CoA + Glycerol 3-phosphate + proton => 1-anteisopentadecanoyl-sn-glycerol 3-phosphate (12-methyl-tetradecanoyl, anteiso-C15) + Coenzyme A  (cytosol)
   Genes: (EC960497_RS02375 or WP_001272796.1) or (EC960497_RS07410 and EC960497_RS17545)

91. anteisopentadecanoyl-1-acylglycerol-3-phosphate O-acyltransferase, EC 2.3.1.51
   1-anteisopentadecanoyl-sn-glycerol 3-phosphate (12-methyl-tetradecanoyl, anteiso-C15) + fa4coa,Anteiso-C15:0 CoA Anteisopentadecanoyl-CoA => Coenzyme A + proton + 1,2-dianteisopentadecanoyl-sn-glycerol 3-phosphate (12-methyl-tetradecanoyl, anteiso-C15)  (cytosol)
   Genes: EC960497_RS07585 or WP_000965712.1

92. anteisopentadecanoyl-phosphatidate cytidylyltransferase, EC 2.7.7.41
   CTP + proton + 1,2-dianteisopentadecanoyl-sn-glycerol 3-phosphate (12-methyl-tetradecanoyl, anteiso-C15) => CDP-1,2-dianteisopentadecanoylglycerol (12-methyl-tetradecanoyl, anteiso-C15) + Diphosphate  (cytosol)
   Genes: WP_000922437.1 or EC960497_RS15725 or EC960497_RS22745

93. anteisopentadecanoyl-CDPdiacylglycerolsn-glycerol-3-phosphate 3-phosphatidyltransferase, EC 2.7.8.5
   CDP-1,2-dianteisopentadecanoylglycerol (12-methyl-tetradecanoyl, anteiso-C15) + Glycerol 3-phosphate => CMP + proton + Phosphatidylglycerophosphate (12-methyl-tetradecanoyl, anteiso-C15)  (cytosol)
   Genes: EC960497_RS13140 or EC960497_RS15730 or WP_001160188.1

94. anteisopentadecanoyl-Phosphatidylglycerophosphate phosphohydrolase, EC 3.1.3.27
   Water + Phosphatidylglycerophosphate (12-methyl-tetradecanoyl, anteiso-C15) => Phosphatidylglycerol (12-methyl-tetradecanoyl, anteiso-C15) + hydrogenphosphate  (cytosol)
   Genes: (EC960497_RS21640 or WP_000154044.1) or (EC960497_RS16220 or WP_001256538.1)

95. anteisopentadecanoyl-CDPdiacylglycerol-serine O-phosphatidyltransferase, EC 2.7.8.8
   CDP-1,2-dianteisopentadecanoylglycerol (12-methyl-tetradecanoyl, anteiso-C15) + L-serine => CMP + proton + Phosphatidylserine (12-methyl-tetradecanoyl, anteiso-C15)  (cytosol)
   Genes: EC960497_RS10060

96. anteisopentadecanoyl-phosphatidylserine decarboxylase, EC 4.1.1.65
   proton + Phosphatidylserine (12-methyl-tetradecanoyl, anteiso-C15) => Carbon dioxide + Phosphatidylethanolamine (12-methyl-tetradecanoyl, anteiso-C15)  (cytosol)
   Genes: EC960497_RS01790

97. anteisoheptadecanoyl-glycerol-3-phosphate O-acyltransferase, EC 2.3.1.15
   fa12coa,Anteiso-C17:0 CoA Anteisoheptadecanoyl-CoA + Glycerol 3-phosphate => 1-anteisoheptadecanoyl-sn-glycerol 3-phosphate (14-methyl-hexadecanoyl, anteiso-C17) + Coenzyme A  (cytosol)
   Genes: (EC960497_RS02375 or WP_001272796.1) or (EC960497_RS07410 and EC960497_RS17545)

98. anteisoheptadecanoyl-1-acylglycerol-3-phosphate O-acyltransferase, EC 2.3.1.51
   1-anteisoheptadecanoyl-sn-glycerol 3-phosphate (14-methyl-hexadecanoyl, anteiso-C17) + fa12coa,Anteiso-C17:0 CoA Anteisoheptadecanoyl-CoA => Coenzyme A + 1,2-dianteisoheptadecanoyl-sn-glycerol 3-phosphate (14-methyl-hexadecanoyl, anteiso-C17)  (cytosol)
   Genes: WP_000965712.1 or EC960497_RS07585

99. anteisoheptadecanoyl-phosphatidate cytidylyltransferase, EC 2.7.7.41
   CTP + proton + 1,2-dianteisoheptadecanoyl-sn-glycerol 3-phosphate (14-methyl-hexadecanoyl, anteiso-C17) => CDP-1,2-dianteisoheptadecanoylglycerol (14-methyl-hexadecanoyl, anteiso-C17) + Diphosphate  (cytosol)
   Genes: EC960497_RS22745 or EC960497_RS15725 or WP_000922437.1

100. anteisoheptadecanoyl-CDPdiacylglycerolsn-glycerol-3-phosphate 3-phosphatidyltransferase, EC 2.7.8.5
   CDP-1,2-dianteisoheptadecanoylglycerol (14-methyl-hexadecanoyl, anteiso-C17) + Glycerol 3-phosphate => CMP + proton + Phosphatidylglycerophosphate (14-methyl-hexadecanoyl, anteiso-C17)  (cytosol)
   Genes: EC960497_RS13140 or EC960497_RS15730 or WP_001160188.1

101. anteisoheptadecanoyl-Phosphatidylglycerophosphate phosphohydrolase, EC 3.1.3.27
   Water + Phosphatidylglycerophosphate (14-methyl-hexadecanoyl, anteiso-C17) => Phosphatidylglycerol (14-methyl-hexadecanoyl, anteiso-C17) + hydrogenphosphate  (cytosol)
   Genes: (EC960497_RS21640 or WP_000154044.1) or (WP_001256538.1 or EC960497_RS16220)

102. anteisoheptadecanoyl-CDPdiacylglycerol-serine O-phosphatidyltransferase, EC 2.7.8.8
   CDP-1,2-dianteisoheptadecanoylglycerol (14-methyl-hexadecanoyl, anteiso-C17) + L-serine => CMP + proton + Phosphatidylserine (14-methyl-hexadecanoyl, anteiso-C17)  (cytosol)
   Genes: EC960497_RS10060

103. anteisoheptadecanoyl-phosphatidylserine decarboxylase, EC 4.1.1.65
   proton + Phosphatidylserine (14-methyl-hexadecanoyl, anteiso-C17) => Carbon dioxide + Phosphatidylethanolamine (14-methyl-hexadecanoyl, anteiso-C17)  (cytosol)
   Genes: EC960497_RS01790

104. isotetradecanoyl-glycerol-3-phosphate O-acyltransferase, EC 2.3.1.15
   Glycerol 3-phosphate + proton + fa1coa,Iso-C14:0 CoA Isotetradecanoyl-CoA => 1-isotetradecanoyl-sn-glycerol 3-phosphate (12-methyl-tridecanoyl, iso-C14) + Coenzyme A  (cytosol)
   Genes: (WP_001272796.1 or EC960497_RS02375) or (EC960497_RS17545 and EC960497_RS07410)

Subsystem: Glycerophospholipid metabolism